De Novo Triacylglycerol Biosynthesis TG(8:0/8:0/i-22:0) (SMP0102900, PW103940)

Organism: Mus musculus
Category: Metabolic
Propagated by homology from PW038273

Description:
A triglyceride (TG, triacylglycerol, TAG, or triacylglyceride) is an ester derived from glycerol and three fatty acids. Triglycerides are the main constituents of body fat in humans and other animals, as well as vegetable fat. They are also present in the blood to enable the bidirectional transference of adipose fat and blood glucose from the liver, and are a major component of human skin oils (Wikipedia). De novo biosynthesis of triglycerides is also known as the phosphatidic acid pathway, and it is mainly associated with the liver and adipose tissue. All membrane-localized enzymes are coloured dark green in the image. First, dihydroxyacetone phosphate (or glycerone phosphate) from glycolysis is used by the cytosolic enzyme glycerol-3-phosphate dehydrogenase [NAD(+)] to synthesize sn-glycerol 3-phosphate. Second, the mitochondrial outer membrane enzyme glycerol-3-phosphate acyltransferase esterifies an acyl-group to the sn-1 position of sn-glycerol 3-phosphate to form 1-acyl-sn-glycerol 3-phosphate (lysophosphatidic acid or LPA). The next three steps are localized to the endoplasmic reticulum membrane. The enzyme 1-acyl-sn-glycerol-3-phosphate acyltransferase converts LPA into phosphatidic acid (1,2-diacyl-sn-glycerol 3-phosphate) by esterifying an acyl-group to the sn-2 position of the glycerol backbone. Next, magnesium-dependent phosphatidate phosphatase catalyzes the conversion of phosphatidic acid into diacylglycerol. Last, the enzyme diacylglycerol O-acyltransferase synthesizes triacylglycerol from diacylglycerol and a fatty acyl-CoA.

Reactions and transport:
1. NADH + Dihydroxyacetone phosphate + Hydrogen Ion => NAD + Glycerol 3-phosphate; catalysed by Glycerol-3-phosphate dehydrogenase [NAD(+)], cytoplasmic (Gpd1)
2. Octanoyl-CoA + Glycerol 3-phosphate => Coenzyme A + LPA(8:0/0:0); catalysed by Glycerol-3-phosphate acyltransferase 1, mitochondrial (Gpam)
3. Transport: LPA(8:0/0:0) [Mitochondrial Outer Membrane] => LPA(8:0/0:0) [Endoplasmic Reticulum Membrane]
4. LPA(8:0/0:0) + Octanoyl-CoA => Coenzyme A + PA(8:0/8:0); catalysed by 1-acyl-sn-glycerol-3-phosphate acyltransferase beta (Agpat2)
5. PA(8:0/8:0) + Water => DG(8:0/8:0/0:0) + Phosphate; catalysed by Phosphatidate phosphatase LPIN1 (Lpin1)
6. DG(8:0/8:0/0:0) + Isodocosanoyl-CoA => Coenzyme A + TG(8:0/8:0/i-22:0); catalysed by Diacylglycerol O-acyltransferase 1 (Dgat1)

Linked pathways:
Glycolysis via Dihydroxyacetone phosphate

Proteins:
Diacylglycerol O-acyltransferase 1 (Dgat1, Q9Z2A7); Glycerol-3-phosphate acyltransferase 1, mitochondrial (Gpam, Q61586); Phosphatidate phosphatase LPIN1 (Lpin1, Q91ZP3); 1-acyl-sn-glycerol-3-phosphate acyltransferase beta (Agpat2, Q8K3K7); Glycerol-3-phosphate dehydrogenase [NAD(+)], cytoplasmic (Gpd1, P13707)

Metabolites:
Coenzyme A; DG(8:0/8:0/0:0); Dihydroxyacetone phosphate; Glycerol 3-phosphate; Hydrogen Ion; Isodocosanoyl-CoA; LPA(8:0/0:0); NAD; NADH; Octanoyl-CoA; PA(8:0/8:0); Phosphate; TG(8:0/8:0/i-22:0); Water

References:
PMID 8944226